Valine, leucine and isoleucine biosynthesis in an organism or community that the file does not name
Subsystem of N_pharaonis (ankueken/network_reduction_by_balanced_complexes), a genome-scale metabolic model of an organism or community that the file does not name. It holds 20 reactions.
The model file names no subsystems; reactions are grouped by the subsystem or pathway that their identifiers have in BiGG, VMH, KEGG or MetaCyc, so a group may be only a fragment of its pathway.

reaction | equation | compartment | EC | gene rule | PMID
R00226: (S)-2-acetolactate pyruvate-lyase (carboxylating) | 2 Pyruvate + H+ → CO2 + (2S)-2-hydroxy-2-methyl-3-oxobutanoate | intracellular | - | - | -
R05071_f: (S)-2-Acetolactate methylmutase | (2S)-2-hydroxy-2-methyl-3-oxobutanoate → 2-Oxo-3-hydroxyisovalerate | intracellular | - | - | -
R04440_b: (R)-2,3-Dihydroxy-3-methylbutanoate:NADP+ oxidoreductase | 2-Oxo-3-hydroxyisovalerate + NADPH + H+ → NADP + (2R)-2,3-dihydroxy-3-methylbutanoate | intracellular | - | - | -
R04440_f: (R)-2,3-Dihydroxy-3-methylbutanoate:NADP+ oxidoreductase | NADP + (2R)-2,3-dihydroxy-3-methylbutanoate → 2-Oxo-3-hydroxyisovalerate + NADPH + H+ | intracellular | - | - | -
R05071_b: (S)-2-Acetolactate methylmutase | 2-Oxo-3-hydroxyisovalerate → (2S)-2-hydroxy-2-methyl-3-oxobutanoate | intracellular | - | - | -
R04441: (R)-2,3-Dihydroxy-3-methylbutanoate hydro-lyase | (2R)-2,3-dihydroxy-3-methylbutanoate → H2O + 3-Methyl-2-oxobutanoate | intracellular | - | - | -
R01213: 3-Carboxy-3-hydroxy-4-methylpentanoate 3-methyl-2-oxobutanoate-lyase | H2O + Acetyl-CoA + 3-Methyl-2-oxobutanoate → CoA + 2-Isopropylmalate + H+ | intracellular | - | - | -
R03968_f: 2-Isopropylmalate hydro-lyase | 2-Isopropylmalate → H2O + 2-Isopropylmaleate | intracellular | - | - | -
R04001_b: 3-Isopropylmalate hydro-lyase | H2O + 2-Isopropylmaleate → 3-Isopropylmalate | intracellular | - | - | -
R04001_f: 3-Isopropylmalate hydro-lyase | 3-Isopropylmalate → H2O + 2-Isopropylmaleate | intracellular | - | - | -
R03968_b: 2-Isopropylmalate hydro-lyase | H2O + 2-Isopropylmaleate → 2-Isopropylmalate | intracellular | - | - | -
R04426_f: 3-Isopropylmalate:NAD+ oxidoreductase | 3-Isopropylmalate + NAD → NADH + H+ + 2-isopropyl-3-oxosuccinate | intracellular | - | - | -
R01652_b: 2-Oxo-4-methyl-3-carboxypentanoate decarboxylation | H+ + 2-isopropyl-3-oxosuccinate → 4MOP + CO2 | intracellular | - | - | -
R01652_f: 2-Oxo-4-methyl-3-carboxypentanoate decarboxylation | 4MOP + CO2 → H+ + 2-isopropyl-3-oxosuccinate | intracellular | - | - | -
R04426_b: 3-Isopropylmalate:NAD+ oxidoreductase | NADH + H+ + 2-isopropyl-3-oxosuccinate → 3-Isopropylmalate + NAD | intracellular | - | - | -
R05070: (R)-2,3-Dihydroxy-3-methylpentanoate hydro-lyase | 2,3-Dihydroxy-3-methylvalerate → H2O + (R)-2-Oxo-3-methylpentanoate | intracellular | - | - | -
R05068_f: (R)-2,3-Dihydroxy-3-methylpentanoate:NADP+ oxidoreductase | NADP + 2,3-Dihydroxy-3-methylvalerate → NADPH + (R)-3-Hydroxy-3-methyl-2-oxopentanoate + H+ | intracellular | - | - | -
R05068_b: (R)-2,3-Dihydroxy-3-methylpentanoate:NADP+ oxidoreductase | NADPH + (R)-3-Hydroxy-3-methyl-2-oxopentanoate + H+ → NADP + 2,3-Dihydroxy-3-methylvalerate | intracellular | - | - | -
R05069_b: (S)-2-Aceto-2-hydroxybutanoate:NADP+ oxidoreductase (isomerizing) | (R)-3-Hydroxy-3-methyl-2-oxopentanoate → 2-Aceto-2-hydroxybutanoate | intracellular | - | - | -
R05069_f: (S)-2-Aceto-2-hydroxybutanoate:NADP+ oxidoreductase (isomerizing) | 2-Aceto-2-hydroxybutanoate → (R)-3-Hydroxy-3-methyl-2-oxopentanoate | intracellular | - | - | -